Lactobacillus florum DSM 22689 = JCM 16035 (Tjmoutinho/Lactobacillus): Atrazine degradation
Organism: Fructilactobacillus florum DSM 22689 = JCM 16035
4 reactions and 2 genes.
The model file names no subsystems; reactions are grouped by the subsystem or pathway that their identifiers have in BiGG, VMH, KEGG or MetaCyc, so a group may be only a fragment of its pathway.

1. rxn04779 (rxn04779_c), EC 3.5.4.-
   H2O + H+ + Cyromazine <-> NH3 + N-Cyclopropylammeline  (cytosol)
   Genes: 1423745_._4_._peg_._866

2. rxn04780 (rxn04780_c), EC 3.5.4.-
   H2O + H+ + N-Cyclopropylammeline <-> NH3 + N-Cyclopropylammelide  (cytosol)
   Genes: 1423745_._4_._peg_._866

3. rxn04781 (rxn04781_c), EC 3.5.4.-
   H2O + H+ + N-Cyclopropylammelide <-> Cyanuric acid + Cyclopropylamine  (cytosol)
   Genes: 1423745_._4_._peg_._866

4. biuret amidohydrolase (rxn03849_c), EC 3.5.1.84
   H2O + Biuret <-> NH3 + Allophanate  (cytosol)
   Genes: 1423745_._4_._peg_._856

Genes: 1423745_._4_._peg_._866, 1423745_._4_._peg_._856